Oxidative Phosphorylation in an organism or community that the file does not name
Subsystem of iNdis (maureencarey/paradigm), a genome-scale metabolic model of an organism or community that the file does not name. It holds 8 reactions.
The model file names no subsystems; reactions are grouped by the subsystem or pathway that their identifiers have in BiGG, VMH, KEGG or MetaCyc, so a group may be only a fragment of its pathway.

reaction | equation | compartment | EC | gene rule | PMID
TRDR: Thioredoxin reductase (NADPH) | H+ + Nicotinamide adenine dinucleotide phosphate - reduced + Oxidized thioredoxin => Nicotinamide adenine dinucleotide phosphate + Reduced thioredoxin | cytoplasm | 1.8.1.9, 1.6.4.5 | - | -
G3PD6: Glycerol-3-phosphate dehydrogenase (menaquinone-8) | Glycerol 3-phosphate + Menaquinone 8 => Dihydroxyacetone phosphate + Menaquinol 8 | cytoplasm | - | - | -
G3PD5: Glycerol-3-phosphate dehydrogenase (ubiquinone-8) | Glycerol 3-phosphate + Ubiquinone-8 => Dihydroxyacetone phosphate + Ubiquinol-8 | cytoplasm | - | - | -
CA2abc: Calcium transport via ABC system | ATP [cytoplasm] + Calcium [extracellular] + H2O [cytoplasm] => ADP [cytoplasm] + Calcium [cytoplasm] + H+ [cytoplasm] + Phosphate [cytoplasm] | several | 3.6.3.8 | - | -
G3PD7: Glycerol-3-phosphate dehydrogenase (demethylmenaquinone-8) | 2-Demethylmenaquinone 8 + Glycerol 3-phosphate => 2-Demethylmenaquinol 8 + Dihydroxyacetone phosphate | cytoplasm | 1.1.99.5 | - | -
ATPS4r: ATP synthase (four protons for one ATP) | ADP [cytoplasm] + 4 H+ [extracellular] + Phosphate [cytoplasm] => ATP [cytoplasm] + H2O [cytoplasm] + 3 H+ [cytoplasm] | several | 3.6.3.14 | - | -
IDPhc: Inorganic diphosphatase | H2O + Diphosphate => 2 Phosphate | cytoplasm | 3.6.1.1 | - | -
IDPmc: Inorganic pyrophosphatase | H2O + Diphosphate => 2 Phosphate | cytoplasm | 3.6.1.1 | - | -